Starch and sucrose metabolism in an organism or community that the file does not name
Subsystem of MEint10152_SEED_model (celawson87/reverseEcology), a genome-scale metabolic model of an organism or community that the file does not name. It holds 6 reactions and 3 genes.
The model file names no subsystems; reactions are grouped by the subsystem or pathway that their identifiers have in BiGG, VMH, KEGG or MetaCyc, so a group may be only a fragment of its pathway.

- Maltose ⇌ TRHL in the cytosol_0. Maltose alpha-D-glucosylmutase (EC 5.4.99.16), encoded by MEint10152_CDS_1190.
- Maltose + Amylotriose ⇌ D-Glucose + Maltotetraose in the cytosol_0. Amylomaltase (maltotriose) (EC 2.4.1.25), encoded by MEint10152_CDS_1850.
- Maltose + Maltotetraose ⇌ D-Glucose + Maltopentaose in the cytosol_0. Amylomaltase (maltotetraose) (EC 2.4.1.25), encoded by MEint10152_CDS_1850.
- Maltose + Maltopentaose ⇌ D-Glucose + Maltohexaose in the cytosol_0. Amylomaltase (maltopentaose) (EC 2.4.1.25), encoded by MEint10152_CDS_1850.
- H2O + CELB → 2 D-Glucose in the cytosol_0. 1,4-beta-D-Glucan glucohydrolase (EC 3.2.1.21), encoded by MEint10152_CDS_1879.
- H2O + CELB → 2 beta-D-Glucose in the cytosol_0. beta-D-Glucoside glucohydrolase (EC 3.2.1.21), encoded by MEint10152_CDS_1879.

Genes: MEint10152_CDS_1190, MEint10152_CDS_1850, MEint10152_CDS_1879